reference_database_500 (csiro/PLUM): Valine, leucine, and isoleucine metabolism
Organism: Pseudomonas aeruginosa PAO1
9 reactions and 14 genes.
The model file names no subsystems; reactions are grouped by the subsystem or pathway that their identifiers have in BiGG, VMH, KEGG or MetaCyc, so a group may be only a fragment of its pathway.

reaction | equation | compartment | EC | gene rule | PMID
isovaleryl-coA dehydrogenase | Isovaleryl-CoA + FAD => 3-Methylbut-2-enoyl-CoA + FADH2 | cytosol | - | liuA [PA2015] | -
2-isopropylmalate synthase | 3-Methyl-2-oxobutanoate + Acetyl-CoA + H2O => 3-Carboxy-3-hydroxy-4-methylpentanoate + CoA + H+ | cytosol | 2.3.3.13 | PA1217 or leuA [PA3792] | -
leucine transaminase (irreversible) | 4-Methyl-2-oxopentanoate + L-Glutamate => 2-Oxoglutarate + L-Leucine | cytosol | 2.6.1.42, 2.6.1.6, 2.6.1.67 | phhC [PA0870] or PA3139 or ilvE [PA5013] | -
L-leucine dehydrogenase | 4-Methyl-2-oxopentanoate + H+ + NADH + Ammonium => H2O + L-Leucine + NAD+ | cytosol | - | ldh [PA3418] | -
methylglutaconyl-CoA hydratase | 3-Methylglutaconyl-CoA + H2O <=> Hydroxymethylglutaryl-CoA | cytosol | - | liuC [PA2013] | -
3-oxoacid CoA-transferase (Succinyl-CoA: acetoacetate) | Acetoacetate + Succinyl-CoA <=> Acetoacetyl-CoA + Succinate | cytosol | - | dhcA [PA1999] | -
L-threonine deaminase | L-Threonine => 2-Oxobutanoate + Ammonium | cytosol | 4.3.1.19 | sdaB [PA5379] or sdaA [PA2443] or ilvA1 [PA0331] or (PA2683 and PA2683) or ilvA2 [PA1326] or ilvA1 [PA0331] or ilvA2 [PA1326] | -
3-Methylbutanoyl Coenzyme A: (Acceptor) 2, 3-Oxidoreductase Valine, Leucine And Isoleucine Degradation | Isovaleryl-CoA + Ubiquinone-10 => 3-Methylbut-2-enoyl-CoA + Ubiquinol-10 | mitochondrion | - | - | -
Acyl CoA dehydrogenase  isobutyryl CoA | 2 Isobutyryl-CoA + O2 => 2 2-Methylprop-2-enoyl-CoA + 2 H2O | cytosol | 1.3.99.2 | - | -

Genes: liuA, PA1217, leuA, phhC, PA3139, ilvE, ldh, liuC, dhcA, sdaB, sdaA, ilvA1, PA2683, ilvA2